One subsystem of Stanieria-Cyanosphaera (paromita98/RECONSTRUCTION-OF-GENOME-SCALE-METABOLIC-MODEL), a genome-scale metabolic model of Stanieria cyanosphaera: 4 reactions and 5 genes.

reaction | equation | compartment | EC | gene rule | PMID
1-Deoxy-D-xylulose-5-phosphate pyruvate-lyase (carboxylating) | H+ + Pyruvate + Glyceraldehyde3-phosphate -> CO2 + 1-deoxy-D-xylulose5-phosphate | cytosol | 2.2.1.7, 4.1.3.37 | NC_019748_1_3652231_3650393 | -
thiazole synthase | 1-deoxy-D-xylulose5-phosphate + Iminoglycine + C-terminal Gly-NH-CH(2)-C(O)SH residue -> 2 H2O + (2R,5Z)-4-methyl-5-[2-(phosphonatooxy)ethylidene]-2,5-dihydro-1,3-thiazole-2-carboxylate + C-terminal Gly-Gly residue | cytosol | 2.8.1.10 | NC_019748_1_1844427_1842499 | -
RXN-9787 | L-Cysteine + a [ThiI sulfur-carrier protein]-L-cysteine -> L-Alanine + a ThiI persulfide | cytosol | 2.8.1.7 | NC_019748_1_1449868_1448678 or NC_019748_1_2580476_2581618 or NC_019748_1_4019653_4020807 | -
RXN-9788 | 2 Reducedferredoxin + a ThiI persulfide + Adenylated-ThiS-Proteins -> AMP + 2 Oxidizedferredoxin + a [ThiI sulfur-carrier protein]-L-cysteine + C-terminal Gly-NH-CH(2)-C(O)SH residue | cytosol | 2.8.1.7 | NC_019748_1_1449868_1448678 or NC_019748_1_2580476_2581618 or NC_019748_1_4019653_4020807 | -

Genes: NC_019748_1_3652231_3650393, NC_019748_1_1449868_1448678, NC_019748_1_2580476_2581618, NC_019748_1_4019653_4020807, NC_019748_1_1844427_1842499

Subsystem: THIAZOLE-SYN-GS1